Cyanoamino acid metabolism in Treponema pallidum subsp. pertenue (strain Samoa D)
Subsystem of Path2Models BMID000000140755, a genome-scale metabolic model of Treponema pallidum subsp. pertenue (strain Samoa D). It holds 3 reactions and 2 genes.
The model assigns no subsystems; reactions are grouped by the KEGG pathway of their KEGG reaction, so a group may be only a fragment of its pathway. Arrows are two-way because the pipeline did not curate directions.

reaction | equation | compartment | EC | gene rule | PMID
MNXR2619_i: 5,10-Methylenetetrahydrofolate:glycine hydroxymethyltransferase | (6R)-5,10-methylenetetrahydrofolate + H2O + glycine <=> L-serine + (6S)-5,6,7,8-tetrahydrofolate | intracellular | 2.1.2.1 | TPESAMD_0329 | -
MNXR844_i: L-aspartate:ammonia ligase (AMP-forming) | H(+) + diphosphate(3-) + AMP + L-asparagine zwitterion <=> NH4(+) + ATP + L-aspartate(1-) | intracellular | 6.3.1.1, 6.3.5.4 | TPESAMD_0556 | -
MNXR842_i: L-Asparagine amidohydrolase | NH4(+) + L-aspartate(1-) <=> L-asparagine zwitterion + H2O | intracellular | 3.5.1.1, 3.5.1.38, 3.5.5.4 | TPESAMD_0556 | -

Genes: TPESAMD_0556, TPESAMD_0329